Alternate Carbon Metabolism in Johnsonella ignava ATCC 51276
Subsystem of EMBL GEMs Johnsonella ignava ATCC 51276, a genome-scale metabolic model of Johnsonella ignava ATCC 51276. It holds 56 reactions and 42 genes.
The model file names no subsystems; reactions are grouped by the subsystem or pathway that their identifiers have in BiGG, VMH, KEGG or MetaCyc, so a group may be only a fragment of its pathway.

1. Alcohol dehydrogenase (methanol) (ALCD1), EC 1.1.1.244
   Methanol + Nicotinamide adenine dinucleotide <-> Formaldehyde + H+ + Nicotinamide adenine dinucleotide - reduced  (cytosol)

2. Allantoate amidohydrolase (ALLTAMH), EC 3.5.3.9
   Allantoate + 2 H+ + 2 H2O -> CO2 + 2 Ammonium + (-)-Ureidoglycolate  (cytosol)
   Genes: WP_005541494.1

3. N-acetyl-D-mannosamine kinase (AMANK), EC 2.7.1.60
   N-Acetyl-D-mannosamine + ATP -> N-Acetyl-D-mannosamine 6-phosphate + ADP + H+  (cytosol)
   Genes: WP_005539772.1

4. N-acetylmannosamine 6-phosphate epimerase (AMANAPEr), EC 5.1.3.9
   N-Acetyl-D-mannosamine 6-phosphate <-> N-Acetyl-D-glucosamine 6-phosphate  (cytosol)

5. N-acetylglucosamine-6-phosphate deacetylase (AGDC), EC 3.5.1.25
   N-Acetyl-D-glucosamine 6-phosphate + H2O -> Acetate + D-Glucosamine 6-phosphate  (cytosol)

6. Glucosamine-6-phosphate deaminase (G6PDA), EC 3.5.99.6
   D-Glucosamine 6-phosphate + H2O -> D-Fructose 6-phosphate + Ammonium  (cytosol)
   Genes: WP_005540546.1

7. D-fructose 6-phosphate phosphatase (F6PP)
   D-Fructose 6-phosphate + H2O -> D-Fructose + Phosphate  (cytosol)
   Genes: WP_005539409.1

8. Hexokinase (D-fructose:ATP) (HEX7), EC 2.7.1.4
   ATP + D-Fructose -> ADP + D-Fructose 6-phosphate + H+  (cytosol)
   Genes: WP_005540640.1

9. Mannose-6-phosphate isomerase (MAN6PI), EC 5.3.1.8
   D-Mannose 6-phosphate <-> D-Fructose 6-phosphate  (cytosol)
   Genes: WP_005539374.1 or WP_040882656.1

10. L-fucose isomerase (ARABDI), EC 5.3.1.3
   D Arabinose <-> D-Ribulose  (cytosol)
   Genes: WP_083816576.1

11. Cytidine hydrolase (CYTDH), EC 3.2.2.8
   Cytidine + H2O -> Cytosine + D-Ribose  (cytosol)
   Genes: WP_005541758.1

12. Ribokinase (RBK), EC 2.7.1.15
   ATP + D-Ribose -> ADP + H+ + Alpha-D-Ribose 5-phosphate  (cytosol)

13. Phosphopentomutase (PPM), EC 5.4.2, 5.4.2.2, 5.4.2.7
   Alpha-D-Ribose 1-phosphate <-> Alpha-D-Ribose 5-phosphate  (cytosol)
   Genes: WP_005539838.1

14. Ribose 5-phosphate phosphatase (R5PP)
   H2O + Alpha-D-Ribose 5-phosphate -> Phosphate + D-Ribose  (cytosol)
   Genes: WP_005539409.1

15. Beta-fructofuranosidase (FFSD), EC 3.2.1.26
   H2O + Sucrose 6-phosphate -> D-Fructose + D-Glucose 6-phosphate  (cytosol)
   Genes: WP_005539552.1 or WP_083816635.1

16. Phosphoglucomutase (PGMT), EC 5.4.2.5
   D-Glucose 1-phosphate <-> D-Glucose 6-phosphate  (cytosol)
   Genes: WP_005540104.1 or WP_005540630.1 or WP_040882254.1

17. Formyl-CoA Transferase (FORCT), EC 2.8.3.16
   Formyl-CoA + Oxalate <-> Formate + Oxalyl-CoA  (cytosol)
   Genes: WP_005539174.1

18. A-galactosidase (melibiose) (GALS3), EC 3.2.1.22
   H2O + Melibiose -> D-Galactose + D-Glucose  (cytosol)
   Genes: WP_005539532.1

19. Galactokinase (GALKr), EC 2.7.1.6
   ATP + D-Galactose <-> ADP + Alpha-D-Galactose 1-phosphate + H+  (cytosol)
   Genes: WP_005540395.1

20. UDPglucose--hexose-1-phosphate uridylyltransferase (UGLT), EC 2.7.7.12
   Alpha-D-Galactose 1-phosphate + UDPglucose <-> D-Glucose 1-phosphate + UDPgalactose  (cytosol)

21. UDPglucose 4-epimerase (UDPG4E), EC 5.1.3.2
   UDPglucose <-> UDPgalactose  (cytosol)
   Genes: WP_005539378.1 or WP_005540129.1 or WP_005541517.1

22. Galactitol-1-phosphate dehydrogenase (GLTPD), EC 1.1.1.251, 1.1.1.
   Galactitol 1-phosphate + Nicotinamide adenine dinucleotide <-> H+ + Nicotinamide adenine dinucleotide - reduced + D-Tagatose 6-phosphate  (cytosol)

23. Phosphofructokinase (PFK_2), EC 2.7.1.56
   ATP + D-Tagatose 6-phosphate -> ADP + H+ + D-Tagatose 1,6-biphosphate  (cytosol)
   Genes: WP_005539779.1 or WP_005540581.1

24. Tagatose-bisphosphate aldolase (TGBPA), EC 4.1.2.40
   D-Tagatose 1,6-biphosphate <-> Dihydroxyacetone phosphate + Glyceraldehyde 3-phosphate  (cytosol)

25. Glycerol-3-phosphate dehydrogenase (NADP) (G3PD2), EC 1.1.1.94
   Glycerol 3-phosphate + Nicotinamide adenine dinucleotide phosphate <-> Dihydroxyacetone phosphate + H+ + Nicotinamide adenine dinucleotide phosphate - reduced  (cytosol)
   Genes: WP_005539386.1

26. Gluconokinase (GNK), EC 2.7.1.12
   ATP + D-Gluconate -> 6-Phospho-D-gluconate + ADP + H+  (cytosol)
   Genes: WP_005540447.1

27. Hydroxypyruvate reductase (NADH) (HPYRRx), EC 1.1.1.81
   H+ + Hydroxypyruvate + Nicotinamide adenine dinucleotide - reduced -> (R)-Glycerate + Nicotinamide adenine dinucleotide  (cytosol)
   Genes: WP_005539173.1 or WP_040882057.1

28. B-galactosidase (LACZ), EC 3.2.1.23
   H2O + Lactose -> D-Galactose + D-Glucose  (cytosol)
   Genes: WP_005539819.1

29. Methylisocitrate lyase (MCITL2), EC 4.1.3.30
   Methylisocitrate <-> Pyruvate + Succinate  (cytosol)

30. 2-Oxobutanoate formate lyase (OBTFL), EC 2.3.1.54
   2-Oxobutanoate + Coenzyme A -> Formate + Propanoyl-CoA  (cytosol)
   Genes: (WP_005539968.1 and WP_005539974.1) or (WP_005541485.1 and WP_005541486.1)

31. 2-methylcitrate synthase (MCITS), EC 2.3.3.5
   H2O + Oxaloacetate + Propanoyl-CoA -> 2-Methylcitrate + Coenzyme A + H+  (cytosol)
   Genes: WP_005540014.1

32. Pyruvate synthase (POR3b)
   2-Oxobutanoate + Coenzyme A + Ferredoxin (oxidized form 4:2) <-> CO2 + H+ + Propanoyl-CoA + Ferredoxin (reduced form 4:2)  (cytosol)

33. Phosphate acetyltransferase (PTA2), EC 2.3.1.8
   Phosphate + Propanoyl-CoA -> Coenzyme A + Propanoyl phosphate  (cytosol)
   Genes: WP_005539627.1

34. Propionate kinase (PPAKr), EC 2.7.2.15
   ADP + Propanoyl phosphate <-> ATP + Propionate (n-C3:0)  (cytosol)
   Genes: WP_005539628.1

35. Acetate-CoA ligase (ADP-forming) (ACCOAL), EC 6.2.1.13
   ATP + Coenzyme A + Propionate (n-C3:0) -> ADP + Phosphate + Propanoyl-CoA  (cytosol)

36. Phosphoglycolate phosphatase (PGLYCP), EC 3.1.3.18
   2-Phosphoglycolate + H2O -> Glycolate + Phosphate  (cytosol)
   Genes: WP_005539729.1 or WP_040882217.1 or WP_040882254.1

37. Phosphomannomutase (PMANM), EC 5.4.2.8
   D-Mannose 1-phosphate <-> D-Mannose 6-phosphate  (cytosol)
   Genes: WP_005540813.1

38. Mannose 6-phosphate phosphatase (MN6PP)
   H2O + D-Mannose 6-phosphate -> D-Mannose + Phosphate  (cytosol)
   Genes: WP_005539409.1

39. Hexokinase (D-mannose:ATP) (HEX4), EC 2.7.1.7
   ATP + D-Mannose -> ADP + H+ + D-Mannose 6-phosphate  (cytosol)

40. Phosphopentomutase 2 (deoxyribose) (PPM2), EC 5.4.2.7
   2-Deoxy-D-ribose 1-phosphate <-> 2-Deoxy-D-ribose 5-phosphate  (cytosol)
   Genes: WP_005539838.1

41. Deoxyribose-phosphate aldolase (DRPA), EC 4.1.2.4
   2-Deoxy-D-ribose 5-phosphate -> Acetaldehyde + Glyceraldehyde 3-phosphate  (cytosol)
   Genes: WP_005539849.1

42. Sucrose hydrolyzing enzyme (SUCR), EC 3.2.1.48
   H2O + Sucrose -> D-Fructose + D-Glucose  (cytosol)
   Genes: WP_083816635.1

43. Uridine hydrolase (URIH), EC 3.2.2.3
   H2O + Uridine -> D-Ribose + Uracil  (cytosol)
   Genes: WP_005541758.1

44. Xylose isomerase (XYLI1), EC 5.3.1.5
   D-Xylose <-> D-Xylulose  (cytosol)

45. Xylulokinase (XYLK), EC 2.7.1.17
   ATP + D-Xylulose -> ADP + H+ + D-Xylulose 5-phosphate  (cytosol)
   Genes: WP_005539797.1

46. Amylomaltase (maltotriose) (AMALT1), EC 2.4.1.25
   Maltose + Maltotriose -> D-Glucose + Maltotetraose  (cytosol)
   Genes: WP_005540672.1

47. Amylomaltase (maltotetraose) (AMALT2), EC 2.4.1.25
   Maltose + Maltotetraose -> D-Glucose + Maltopentaose  (cytosol)
   Genes: WP_005540672.1

48. Amylomaltase (maltopentaose) (AMALT3), EC 2.4.1.25
   Maltose + Maltopentaose -> D-Glucose + Maltohexaose  (cytosol)
   Genes: WP_005540672.1

49. Amylomaltase (maltohexaose) (AMALT4), EC 2.4.1.25
   Maltose + Maltohexaose -> D-Glucose + Maltoheptaose  (cytosol)
   Genes: WP_005540672.1

50. Maltodextrin glucosidase (maltoheptaose) (MLTG5), EC 3.2.1.20
   H2O + Maltoheptaose -> D-Glucose + Maltohexaose  (cytosol)
   Genes: WP_005539532.1

51. Maltodextrin glucosidase (maltohexaose) (MLTG4), EC 3.2.1.20
   H2O + Maltohexaose -> D-Glucose + Maltopentaose  (cytosol)
   Genes: WP_005539532.1

52. Maltodextrin glucosidase (maltopentaose) (MLTG3), EC 3.2.1.74
   H2O + Maltopentaose -> D-Glucose + Maltotetraose  (cytosol)
   Genes: WP_005539532.1

53. Maltodextrin glucosidase (maltotetraose) (MLTG2)
   H2O + Maltotetraose -> D-Glucose + Maltotriose  (cytosol)
   Genes: WP_005539532.1

54. Maltodextrin glucosidase (maltotriose) (MLTG1), EC 3.2.1.20
   H2O + Maltotriose -> D-Glucose + Maltose  (cytosol)
   Genes: WP_005539532.1

55. Glycerol-3-phosphatase (G3PT), EC 3.1.3.21
   Glycerol 3-phosphate + H2O -> Glycerol + Phosphate  (cytosol)
   Genes: WP_005539409.1

56. Glycerol kinase (GLYK), EC 2.7.1.30
   ATP + Glycerol -> ADP + Glycerol 3-phosphate + H+  (cytosol)
   Genes: WP_005540666.1

Genes: WP_005541494.1, WP_005540672.1, WP_005539772.1, WP_083816576.1, WP_005541758.1, WP_005539849.1, WP_005539409.1, WP_005539552.1, WP_083816635.1, WP_005539174.1, WP_005539386.1, WP_005540546.1, WP_005540395.1, WP_005539532.1, WP_005540666.1, WP_005540447.1, WP_005540640.1, WP_005539173.1, WP_040882057.1, WP_005539819.1, WP_005539374.1, WP_040882656.1, WP_005540014.1, WP_005539968.1, WP_005539974.1, WP_005541485.1, WP_005541486.1, WP_005539779.1, WP_005540581.1, WP_005539729.1, WP_040882217.1, WP_040882254.1, WP_005540104.1, WP_005540630.1, WP_005540813.1, WP_005539628.1, WP_005539838.1, WP_005539627.1, WP_005539378.1, WP_005540129.1, WP_005541517.1, WP_005539797.1